NAD Metabolism in Rodentibacter heylii 1998236014
Subsystem of EMBL GEMs Rodentibacter heylii 1998236014, a genome-scale metabolic model of Rodentibacter heylii 1998236014. It holds 4 reactions and 2 genes.
The model file names no subsystems; reactions are grouped by the subsystem or pathway that their identifiers have in BiGG, VMH, KEGG or MetaCyc, so a group may be only a fragment of its pathway.

- H+ + Nicotinamide + 5-Phospho-alpha-D-ribose 1-diphosphate → NMN + Diphosphate in the cytosol. NMN synthetase (EC 2.4.2.12), encoded by WP_077462157.1.
- H2O + NMN → Phosphate + N Ribosylnicotinamide C11H15N2O5 in the cytosol. Nicotinamide ribonucleotide phosphohydrolase (EC 3.1.3.5), encoded by WP_077463936.1.
- H+ + Nicotinate + Alpha-D-Ribose 1-phosphate → Phosphate + Nicotinate D-ribonucleoside in the cytosol. Nucleotide phosphatase (EC 2.4.2.1), no gene assigned.
- ATP + Nicotinate D-ribonucleoside → ADP + H+ + Nicotinate D-ribonucleotide in the cytosol. Nicotinate D-ribonucleotide synthase (ATP) (EC 2.7.1.173), encoded by WP_077463936.1.

Genes: WP_077463936.1, WP_077462157.1